Transport reactions in Homo sapiens (part 3 of 23)
Subsystem of blankName (saracardoso/Metabolic_Models), a genome-scale metabolic model of Homo sapiens. It holds 4034 reactions and 586 genes.

300. MAR06099
   GSH [cytosol] + HCO3- [cytosol] + triiodothyronine [extracellular] => GSH [extracellular] + HCO3- [extracellular] + triiodothyronine [cytosol]
   Genes: SLCO1A2 and SLCO1B3
   Evidence: PMID 11076394, 11076396, 14579113
   MetaNetX MNXR106092 Closed in the default model.

301. MAR06797
   triiodothyronine [cytosol] => triiodothyronine [endoplasmic reticulum] Closed in the default model.

302. MAR06114
   glutathionyl-leukotriene C4 [cytosol] + HCO3- [cytosol] + triiodothyronine [extracellular] => glutathionyl-leukotriene C4 [extracellular] + HCO3- [extracellular] + triiodothyronine [cytosol]
   Genes: SLCO1A2 and SLCO1B3
   Evidence: PMID 14579113, 11076396
   MetaNetX MNXR106106 Closed in the default model.

303. MAR06115
   HCO3- [cytosol] + S-glutathionyl-2-4-dinitrobenzene [cytosol] + triiodothyronine [extracellular] => HCO3- [extracellular] + S-glutathionyl-2-4-dinitrobenzene [extracellular] + triiodothyronine [cytosol]
   Genes: SLCO1A2 and SLCO1B3
   Evidence: PMID 14579113, 11076396
   MetaNetX MNXR106107 Closed in the default model.

304. MAR06116
   HCO3- [cytosol] + S-glutathionyl-ethacrynic acid [cytosol] + triiodothyronine [extracellular] => HCO3- [extracellular] + S-glutathionyl-ethacrynic acid [extracellular] + triiodothyronine [cytosol]
   Genes: SLCO1A2 and SLCO1B3
   Evidence: PMID 14579113, 11076396
   MetaNetX MNXR106108 Closed in the default model.

305. MAR06100
   GSH [cytosol] + HCO3- [cytosol] + reverse triiodthyronine [extracellular] => GSH [extracellular] + HCO3- [extracellular] + reverse triiodthyronine [cytosol]
   Genes: SLCO1A2 and SLCO1B3
   Evidence: PMID 11076394, 11076396, 14579113
   MetaNetX MNXR106093 Closed in the default model.

306. MAR06257
   reverse triiodthyronine [cytosol] => reverse triiodthyronine [extracellular]
   Genes: SLCO4A1 or SLCO1B1 or SLCO1C1
   Evidence: PMID 12883891, 12856180, 11023036, 1554704, 18021224, 4553030, 793184, 8725559, 8781017, 12739169
   MetaNetX MNXR106237 Closed in the default model.

307. MAR06117
   glutathionyl-leukotriene C4 [cytosol] + HCO3- [cytosol] + reverse triiodthyronine [extracellular] => glutathionyl-leukotriene C4 [extracellular] + HCO3- [extracellular] + reverse triiodthyronine [cytosol]
   Genes: SLCO1A2 and SLCO1B3
   Evidence: PMID 14579113, 11076396
   MetaNetX MNXR106109 Closed in the default model.

308. MAR06119
   HCO3- [cytosol] + reverse triiodthyronine [extracellular] + S-glutathionyl-ethacrynic acid [cytosol] => HCO3- [extracellular] + reverse triiodthyronine [cytosol] + S-glutathionyl-ethacrynic acid [extracellular]
   Genes: SLCO1A2 and SLCO1B3
   Evidence: PMID 14579113, 11076396
   MetaNetX MNXR106111 Closed in the default model.

309. MAR06101
   HCO3- [cytosol] + prostaglandin E2 [extracellular] => HCO3- [extracellular] + prostaglandin E2 [cytosol]
   Genes: SLCO1A2 or SLCO4A1 or SLCO2A1 or SLCO3A1
   MetaNetX MNXR103201

310. MAR08935
   ATP [cytosol] + H2O [cytosol] + prostaglandin E2 [cytosol] => ADP [cytosol] + H+ [cytosol] + Pi [cytosol] + prostaglandin E2 [extracellular]
   Genes: ABCC4
   MetaNetX MNXR103203 Closed in the default model.

311. MAR06102
   GSH [cytosol] + HCO3- [cytosol] + prostaglandin E2 [extracellular] => GSH [extracellular] + HCO3- [extracellular] + prostaglandin E2 [cytosol]
   Genes: SLCO1A2 and SLCO1B3
   Evidence: PMID 11076394, 11076396, 14579113
   MetaNetX MNXR106094 Closed in the default model.

312. Transport of Prostaglandin E2, Endoplasmatic Reticulum, EC 6.2.1.2
   prostaglandin E2 [endoplasmic reticulum] <=> prostaglandin E2 [cytosol]
   Rhea 50987, 50984

313. MAR06120
   glutathionyl-leukotriene C4 [cytosol] + HCO3- [cytosol] + prostaglandin E2 [extracellular] => glutathionyl-leukotriene C4 [extracellular] + HCO3- [extracellular] + prostaglandin E2 [cytosol]
   Genes: SLCO1A2 and SLCO1B3
   Evidence: PMID 14579113, 11076396
   MetaNetX MNXR106112 Closed in the default model.

314. MAR06121
   HCO3- [cytosol] + prostaglandin E2 [extracellular] + S-glutathionyl-2-4-dinitrobenzene [cytosol] => HCO3- [extracellular] + prostaglandin E2 [cytosol] + S-glutathionyl-2-4-dinitrobenzene [extracellular]
   Genes: SLCO1A2 and SLCO1B3
   Evidence: PMID 14579113, 11076396
   MetaNetX MNXR106113 Closed in the default model.

315. MAR06122
   HCO3- [cytosol] + prostaglandin E2 [extracellular] + S-glutathionyl-ethacrynic acid [cytosol] => HCO3- [extracellular] + prostaglandin E2 [cytosol] + S-glutathionyl-ethacrynic acid [extracellular]
   Genes: SLCO1A2 and SLCO1B3
   Evidence: PMID 14579113, 11076396
   MetaNetX MNXR106114 Closed in the default model.

316. MAR06246
   prostaglandin E2 [extracellular] => prostaglandin E2 [cytosol]
   Genes: SLC22A2 or SLC22A3 or SLCO2A1 or SLC22A1 or SLCO3A1
   Evidence: PMID 12883891, 12856180, 11023036, 1554704, 18021224, 4553030, 793184, 8725559, 8781017, 12739169
   Rhea 50985, 50984 Closed in the default model.

317. MAR06103
   GSH [cytosol] + HCO3- [cytosol] + leukotriene C4 [extracellular] => GSH [extracellular] + HCO3- [extracellular] + leukotriene C4 [cytosol]
   Genes: SLCO1B1
   Evidence: PMID 11076394, 11076396, 14579113
   MetaNetX MNXR106095 Closed in the default model.

318. MAR01082
   leukotriene C4 [cytosol] => leukotriene C4 [extracellular]
   Genes: ABCC1
   Evidence: PMID 2753893, 10064732
   MetaNetX MNXR106233 Closed in the default model.

319. MAR06126
   glutathionyl-leukotriene C4 [cytosol] + HCO3- [cytosol] + leukotriene C4 [extracellular] => glutathionyl-leukotriene C4 [extracellular] + HCO3- [extracellular] + leukotriene C4 [cytosol]
   Genes: SLCO1B1
   Evidence: PMID 14579113, 11076396
   MetaNetX MNXR106118 Closed in the default model.

320. MAR06127
   HCO3- [cytosol] + leukotriene C4 [extracellular] + S-glutathionyl-2-4-dinitrobenzene [cytosol] => HCO3- [extracellular] + leukotriene C4 [cytosol] + S-glutathionyl-2-4-dinitrobenzene [extracellular]
   Genes: SLCO1B1
   Evidence: PMID 14579113, 11076396
   MetaNetX MNXR106119 Closed in the default model.

321. MAR08551
   HCO3- [cytosol] + leukotriene C4 [extracellular] => HCO3- [extracellular] + leukotriene C4 [cytosol]
   Genes: SLCO1B3 or SLCO1B1
   MetaNetX MNXR101046 Closed in the default model.

322. Leukotriene Transport by ABCa8
   ATP [cytosol] + H2O [cytosol] + leukotriene C4 [extracellular] => ADP [cytosol] + H+ [cytosol] + leukotriene C4 [cytosol] + Pi [cytosol]
   Genes: ABCA8
   Rhea 65961, 65960 Closed in the default model.

323. MAR06104
   bilirubin-bisglucuronoside [extracellular] + GSH [cytosol] + HCO3- [cytosol] => bilirubin-bisglucuronoside [cytosol] + GSH [extracellular] + HCO3- [extracellular]
   Genes: SLCO1B1
   Evidence: PMID 11076394, 11076396, 14579113
   MetaNetX MNXR106096 Closed in the default model.

324. MAR06250
   bilirubin-bisglucuronoside [cytosol] => bilirubin-bisglucuronoside [extracellular]
   Genes: SLC22A10
   Evidence: PMID 12883891, 12856180, 11023036, 1554704, 18021224, 4553030, 793184, 8725559, 8781017, 12739169
   MetaNetX MNXR96253 Closed in the default model.

325. MAR06136
   bilirubin-bisglucuronoside [extracellular] + glutathionyl-leukotriene C4 [cytosol] + HCO3- [cytosol] => bilirubin-bisglucuronoside [cytosol] + glutathionyl-leukotriene C4 [extracellular] + HCO3- [extracellular]
   Genes: SLCO1B1
   Evidence: PMID 14579113, 11076396
   MetaNetX MNXR106127 Closed in the default model.

326. Glucuronidated Compound Transport
   bilirubin-bisglucuronoside [cytosol] <=> bilirubin-bisglucuronoside [endoplasmic reticulum]
   MetaNetX MNXR96253

327. MAR01895
   ATP [endoplasmic reticulum] + bilirubin-bisglucuronoside [endoplasmic reticulum] + H2O [endoplasmic reticulum] => ADP [endoplasmic reticulum] + bilirubin-bisglucuronoside [extracellular] + H+ [endoplasmic reticulum] + Pi [endoplasmic reticulum]
   Genes: ABCC2 or ABCC1 or ABCC3
   Evidence: PMID 16983557, 16847695
   MetaNetX MNXR96252 Closed in the default model.

328. MAR06137
   bilirubin-bisglucuronoside [extracellular] + HCO3- [cytosol] + S-glutathionyl-2-4-dinitrobenzene [cytosol] => bilirubin-bisglucuronoside [cytosol] + HCO3- [extracellular] + S-glutathionyl-2-4-dinitrobenzene [extracellular]
   Genes: SLCO1B1
   Evidence: PMID 14579113, 11076396
   MetaNetX MNXR106128 Closed in the default model.

329. MAR06138
   bilirubin-bisglucuronoside [extracellular] + HCO3- [cytosol] + S-glutathionyl-ethacrynic acid [cytosol] => bilirubin-bisglucuronoside [cytosol] + HCO3- [extracellular] + S-glutathionyl-ethacrynic acid [extracellular]
   Genes: SLCO1B1
   Evidence: PMID 14579113, 11076396
   MetaNetX MNXR106129 Closed in the default model.

330. MAR08631
   bilirubin-bisglucuronoside [extracellular] + HCO3- [cytosol] => bilirubin-bisglucuronoside [cytosol] + HCO3- [extracellular]
   Genes: SLCO1B1
   MetaNetX MNXR96251

331. MAR06105
   GSH [cytosol] + HCO3- [cytosol] + thromboxane B2 [extracellular] => GSH [extracellular] + HCO3- [extracellular] + thromboxane B2 [cytosol]
   Genes: SLCO1B1
   Evidence: PMID 11076394, 11076396, 14579113
   MetaNetX MNXR106097 Closed in the default model.

332. MAR06253
   thromboxane B2 [cytosol] <=> thromboxane B2 [extracellular]
   Genes: SLC22A10
   Evidence: PMID 12883891, 12856180, 11023036, 1554704, 18021224, 4553030, 793184, 8725559, 8781017, 12739169
   Rhea 50995, 50992; MetaNetX MNXR106236

333. MAR06145
   glutathionyl-leukotriene C4 [cytosol] + HCO3- [cytosol] + thromboxane B2 [extracellular] => glutathionyl-leukotriene C4 [extracellular] + HCO3- [extracellular] + thromboxane B2 [cytosol]
   Genes: SLCO1B1
   Evidence: PMID 14579113, 11076396
   MetaNetX MNXR106136 Closed in the default model.

334. Transport of Thromboxane B2
   thromboxane B2 [cytosol] <=> thromboxane B2 [endoplasmic reticulum]
   Rhea 50995, 50992; MetaNetX MNXR106236

335. Transport of Thromboxane B2
   ATP [cytosol] + H2O [cytosol] + thromboxane B2 [cytosol] => ADP [cytosol] + H+ [cytosol] + Pi [cytosol] + thromboxane B2 [extracellular]
   Evidence: PMID 15070098
   MetaNetX MNXR163125 Closed in the default model.

336. MAR06146
   HCO3- [cytosol] + S-glutathionyl-2-4-dinitrobenzene [cytosol] + thromboxane B2 [extracellular] => HCO3- [extracellular] + S-glutathionyl-2-4-dinitrobenzene [extracellular] + thromboxane B2 [cytosol]
   Genes: SLCO1B1
   Evidence: PMID 14579113, 11076396
   MetaNetX MNXR106137 Closed in the default model.

337. MAR06147
   HCO3- [cytosol] + S-glutathionyl-ethacrynic acid [cytosol] + thromboxane B2 [extracellular] => HCO3- [extracellular] + S-glutathionyl-ethacrynic acid [extracellular] + thromboxane B2 [cytosol]
   Genes: SLCO1B1
   Evidence: PMID 14579113, 11076396
   MetaNetX MNXR106138 Closed in the default model.

338. MAR06106
   GSH [cytosol] + HCO3- [cytosol] + leukotriene E4 [extracellular] => GSH [extracellular] + HCO3- [extracellular] + leukotriene E4 [cytosol]
   Genes: SLCO1B1
   Evidence: PMID 11076394, 11076396, 14579113
   MetaNetX MNXR106098 Closed in the default model.

339. MAR01086
   leukotriene E4 [cytosol] <=> leukotriene E4 [extracellular]
   Genes: SLC22A10
   Evidence: PMID 12883891, 12856180, 11023036, 1554704, 18021224, 4553030, 793184, 8725559, 8781017, 12739169

340. MAR06154
   glutathionyl-leukotriene C4 [cytosol] + HCO3- [cytosol] + leukotriene E4 [extracellular] => glutathionyl-leukotriene C4 [extracellular] + HCO3- [extracellular] + leukotriene E4 [cytosol]
   Genes: SLCO1B1
   Evidence: PMID 14579113, 11076396
   MetaNetX MNXR106145 Closed in the default model.

341. MAR01286
   leukotriene E4 [cytosol] => leukotriene E4 [peroxisome]

342. MAR01089
   leukotriene E4 [cytosol] <=> leukotriene E4 [nucleus]

343. MAR06155
   HCO3- [cytosol] + leukotriene E4 [extracellular] + S-glutathionyl-2-4-dinitrobenzene [cytosol] => HCO3- [extracellular] + leukotriene E4 [cytosol] + S-glutathionyl-2-4-dinitrobenzene [extracellular]
   Genes: SLCO1B1
   Evidence: PMID 14579113, 11076396
   MetaNetX MNXR106146 Closed in the default model.

344. MAR06156
   HCO3- [cytosol] + leukotriene E4 [extracellular] + S-glutathionyl-ethacrynic acid [cytosol] => HCO3- [extracellular] + leukotriene E4 [cytosol] + S-glutathionyl-ethacrynic acid [extracellular]
   Genes: SLCO1B1
   Evidence: PMID 14579113, 11076396
   MetaNetX MNXR106147 Closed in the default model.

345. MAR06243
   serotonin [cytosol] <=> serotonin [extracellular]
   Genes: SLC22A2 or SLC22A3 or SLC29A4 or SLC22A1
   Evidence: PMID 12883891
   MetaNetX MNXR104538

346. MAR06215
   GSH [cytosol] + HCO3- [cytosol] + serotonin [extracellular] => GSH [extracellular] + HCO3- [extracellular] + serotonin [cytosol]
   Genes: SLCO1A2 and SLCO1B3
   Evidence: PMID 14579113
   MetaNetX MNXR106207 Closed in the default model.

347. MAR06244
   2 K+ [cytosol] + 2 Na+ [extracellular] + serotonin [extracellular] => 2 K+ [extracellular] + 2 Na+ [cytosol] + serotonin [cytosol]
   Genes: SLC6A4 Closed in the default model.

348. MAR09612
   Na+ [extracellular] + serotonin [extracellular] => Na+ [cytosol] + serotonin [cytosol] Closed in the default model.

349. Serotonin Transport by Ent4
   H+ [extracellular] + serotonin [extracellular] => H+ [cytosol] + serotonin [cytosol]
   Genes: SLC29A4 Closed in the default model.

350. MAR06241
   noradrenaline [cytosol] => noradrenaline [extracellular]
   Genes: SLC22A2 or SLC22A3 or SLC29A4 or SLC22A1
   Evidence: PMID 12883891
   MetaNetX MNXR102019 Closed in the default model.

351. MAR06214
   GSH [cytosol] + HCO3- [cytosol] + noradrenaline [extracellular] => GSH [extracellular] + HCO3- [extracellular] + noradrenaline [cytosol]
   Genes: SLCO1A2 and SLCO1B3
   Evidence: PMID 14579113
   MetaNetX MNXR106206 Closed in the default model.

352. MAR07637
   2 ATP [cytosol] + 2 H2O [cytosol] + 3 noradrenaline [cytosol] => 2 ADP [cytosol] + 2 H+ [cytosol] + 3 noradrenaline [extracellular] + 2 Pi [cytosol]
   Genes: SLC18A1 or SLC18A2
   MetaNetX MNXR102017

353. MAR06242
   2 Na+ [extracellular] + noradrenaline [extracellular] => 2 Na+ [cytosol] + noradrenaline [cytosol]
   Genes: SLC6A2 or SLC6A3 Closed in the default model.

354. Secretion of Noradrenaline  via Secretory Vesicle (ATP Driven), EC 2.7.7.18
   ATP [cytosol] + H2O [cytosol] + noradrenaline [cytosol] => ADP [cytosol] + H+ [cytosol] + noradrenaline [extracellular] + Pi [cytosol]
   Genes: SLC18A1 or SLC18A2
   Evidence: PMID 12827358, 15383652
   MetaNetX MNXR102017 Closed in the default model.

355. MAR09615
   Na+ [extracellular] + noradrenaline [extracellular] => Na+ [cytosol] + noradrenaline [cytosol]
   Genes: SLC6A2 or SLC6A3 Closed in the default model.

356. MAR07770
   sulfate [cytosol] <=> sulfate [lysosome]
   Rhea 34986, 34983; MetaNetX MNXR104469

357. Active Transport, EC 4.1.3.6
   ATP [cytosol] + H2O [cytosol] + sulfate [cytosol] => ADP [cytosol] + H+ [cytosol] + Pi [cytosol] + sulfate [extracellular]
   Evidence: PMID 15297262
   Rhea 10193, 10192; MetaNetX MNXR105437 Closed in the default model.

358. MAR07699
   2 Na+ [extracellular] + sulfate [extracellular] => 2 Na+ [cytosol] + sulfate [cytosol]
   Genes: SLC13A1 or SLC13A4
   MetaNetX MNXR104467 Closed in the default model.

359. Transport of 5-Hydroxyindoleacetate
   sulfate [cytosol] + 5-hydroxyindoleacetate [extracellular] <=> 5-hydroxyindoleacetate [cytosol] + sulfate [extracellular]
   Genes: SLC4A1

360. MAR07700
   3 Na+ [extracellular] + sulfate [extracellular] => 3 Na+ [cytosol] + sulfate [cytosol]
   Genes: SLC13A1
   MetaNetX MNXR104468 Closed in the default model.

361. Transport of Quinolinic Acid
   sulfate [cytosol] + quinolinate [extracellular] <=> quinolinate [cytosol] + sulfate [extracellular]
   Genes: SLC22A6

362. MAR08736
   oxalate [cytosol] + 2 sulfate [extracellular] => oxalate [extracellular] + 2 sulfate [cytosol]
   Genes: SLC26A6
   MetaNetX MNXR104465 Closed in the default model.

363. MAR07902
   2 HCO3- [cytosol] + oxalate [extracellular] => 2 HCO3- [extracellular] + oxalate [cytosol]
   Genes: SLC26A3 or SLC26A1 or SLC26A2
   MetaNetX MNXR102235 Closed in the default model.

364. MAR06531
   2 chloride [extracellular] + oxalate [cytosol] => 2 chloride [cytosol] + oxalate [extracellular]
   Genes: SLC26A6

365. MAR06331
   oxalate [cytosol] + Pi [mitochondria] => oxalate [mitochondria] + Pi [cytosol]
   Genes: SLC25A10
   Evidence: PMID 14598172, 10585886, 4424886, 4441366, 5099217, 8329439
   MetaNetX MNXR106293 Closed in the default model.

366. Mitochondrial Carrier (Mc) Tcdb:2.A.29.7.2
   isocitrate [mitochondria] + oxalate [cytosol] => isocitrate [cytosol] + oxalate [mitochondria]
   Genes: SLC25A1
   Evidence: PMID 14598172, 16919238, 17173541, 18406340, 8132483
   MetaNetX MNXR106257 Closed in the default model.

367. Folate Transport by Oats
   folate [extracellular] + sulfate [cytosol] => folate [cytosol] + sulfate [extracellular]
   Genes: SLC22A7 or SLC22A8 or SLC22A11 Closed in the default model.

368. MAR09590
   2 H+ [extracellular] + sulfate [extracellular] => 2 H+ [cytosol] + sulfate [cytosol]
   Genes: SLC26A1 or SLC26A2 Closed in the default model.

369. Transport of Methylmalonate, Antiport with Sulphate
   methylmalonate [cytosol] + sulfate [extracellular] => sulfate [cytosol] + methylmalonate [extracellular]
   Evidence: PMID 18213522 Closed in the default model.

370. Transport of Methylmalonate, Antiport with Thio-Sulphate
   methylmalonate [cytosol] + thiosulfate [extracellular] <=> thiosulfate [cytosol] + methylmalonate [extracellular]
   Evidence: PMID 18213522

371. Transport of Methylmalonate, Antiport with Phsophate
   methylmalonate [cytosol] + Pi [extracellular] <=> Pi [cytosol] + methylmalonate [extracellular]
   Evidence: PMID 18213522

372. MAR04864
   succinate [cytosol] + sulfite [mitochondria] => succinate [mitochondria] + sulfite [cytosol]
   Genes: SLC25A10
   Evidence: PMID 14598172, 10585886, 4424886, 4441366, 5099217, 8329439
   MetaNetX MNXR105396 Closed in the default model.

373. MAR03951
   Na+ [cytosol] + sulfite [cytosol] => Na+ [extracellular] + sulfite [extracellular] Closed in the default model.

374. Transport of Methylmalonate, Antiport with Sulphite
   methylmalonate [cytosol] + sulfite [extracellular] => sulfite [cytosol] + methylmalonate [extracellular]
   Evidence: PMID 18213522 Closed in the default model.

375. MAR04184, EC 1.8.2.1
   2 ferricytochrome C [mitochondria] + H2O [cytosol] + sulfite [cytosol] => 2 ferrocytochrome C [mitochondria] + 2 H+ [cytosol] + sulfate [cytosol]
   Genes: SUOX
   Evidence: PMID 17459792
   KEGG R00528; MetaNetX MNXR106563 Closed in the default model.

376. MAR06987
   succinate [cytosol] <=> succinate [peroxisome]

377. Transport of Kynurenic Acid
   AKG [cytosol] + 4-hydroxy-2-quinolinecarboxylic acid [extracellular] => 4-hydroxy-2-quinolinecarboxylic acid [cytosol] + AKG [extracellular]
   Genes: SLC22A8 or SLC22A6 Closed in the default model.

378. Transport of Kynurenic Acid
   4-hydroxy-2-quinolinecarboxylic acid [extracellular] <=> 4-hydroxy-2-quinolinecarboxylic acid [cytosol]

379. Transport of Glutarate, Extracellular, Antiport
   AKG [extracellular] + Glutarate [cytosol] => AKG [cytosol] + Glutarate [extracellular]
   Genes: SLC22A8 Closed in the default model.

380. Transport by Oat1/Oat3 into Extracellular Space
   AKG [cytosol] + 5-hydroxytryptophol [extracellular] <=> 5-hydroxytryptophol [cytosol] + AKG [extracellular]
   Genes: SLC22A8 or SLC22A6
   Evidence: PMID 14737013

381. Folate Transport by OATP
   folate [extracellular] + HCO3- [cytosol] => folate [cytosol] + HCO3- [extracellular]
   Genes: SLCO1A2 or SLCO1B1 Closed in the default model.

382. Transport of Trans-4-Coumarate, Extracellular
   4-coumarate [cytosol] + hydroxide [extracellular] <=> hydroxide [cytosol] + 4-coumarate [extracellular]
   Genes: SLC22A11
   Evidence: PMID 21538853, 17229912

383. Transport by Rfc into Extracellular Space
   hydroxide [cytosol] + 5,10-methylene-THF [extracellular] <=> 5,10-methylene-THF [cytosol] + hydroxide [extracellular]
   Genes: SLC19A1
   Evidence: PMID 12852262

384. MAR03950
   5,10-methylene-THF [cytosol] <=> 5,10-methylene-THF [mitochondria]
   MetaNetX MNXR101630

385. Transport by ABCa11 into Extracellular Space
   5,10-methylene-THF [cytosol] + ATP [cytosol] + H2O [cytosol] => ADP [cytosol] + H+ [cytosol] + Pi [cytosol] + 5,10-methylene-THF [extracellular]
   Genes: ABCB4 or ABCC2 or ABCC1 or ABCC5 or ABCG2 or ABCC11 or ABCC4
   Evidence: PMID 21568705 Closed in the default model.

386. Transport by Pcet into Extracellular Space
   H+ [extracellular] + 5,10-methylene-THF [extracellular] => 5,10-methylene-THF [cytosol] + H+ [cytosol]
   Genes: SLC46A1
   Evidence: PMID 24653705, 23609145 Closed in the default model.

387. Transport by Folr into Extracellular Space, EC 3.6.3.44
   5,10-methylene-THF [extracellular] => 5,10-methylene-THF [cytosol]
   Genes: FOLR1 or FOLR3 or FOLR2
   Evidence: PMID 21568705 Closed in the default model.

388. MAR07685
   hydroxide [extracellular] + THF [cytosol] => hydroxide [cytosol] + THF [extracellular]
   Genes: SLC19A1
   Evidence: PMID 9602167
   MetaNetX MNXR104811 Closed in the default model.

389. Tetrahydrofolate Transport via Anion Antiport
   H2O [cytosol] + THF [extracellular] <=> H2O [extracellular] + THF [cytosol]
   Genes: SLC19A1
   Evidence: PMID 11375437, 14770311
   MetaNetX MNXR104811

390. MAR03952
   THF [cytosol] => THF [mitochondria]
   MetaNetX MNXR104812 Closed in the default model.

391. MAR08134
   THF [cytosol] => THF [lysosome]
   MetaNetX MNXR104812 Closed in the default model.

392. MAR07687
   3 hydroxide [extracellular] + thiamin-PPP [cytosol] => 3 hydroxide [cytosol] + thiamin-PPP [extracellular]
   Genes: SLC19A1
   Evidence: PMID 9602167
   MetaNetX MNXR104826 Closed in the default model.

393. MAR06524
   chloride [extracellular] + Na+ [extracellular] => chloride [cytosol] + Na+ [cytosol]
   Genes: SLC12A3 Closed in the default model.

394. MAR06525
   chloride [extracellular] + HCO3- [cytosol] => chloride [cytosol] + HCO3- [extracellular]
   Genes: SLC4A1 or CELSR3 or SLC26A4 or SLC26A3 or SLC4A9 or SLC4A3 or SLC4A2 Closed in the default model.

395. MAR06526
   2 chloride [extracellular] + Na+ [extracellular] + NH4+ [extracellular] => 2 chloride [cytosol] + Na+ [cytosol] + NH4+ [cytosol]
   Genes: SLC12A2 or SLC12A1

396. MAR06527
   chloride [extracellular] + NH4+ [extracellular] => chloride [cytosol] + NH4+ [cytosol]
   Genes: SLC12A7 or SLC12A4 or SLC12A6 Closed in the default model.

397. MAR06529
   chloride [extracellular] + 2 formate [cytosol] => chloride [cytosol] + 2 formate [extracellular]
   Genes: SLC26A4

398. MAR06038
   formate [extracellular] + L-lactate [cytosol] => formate [cytosol] + L-lactate [extracellular]
   Genes: SLC16A8 or SLC16A6 or SLC16A7 or SLC16A3 or SLC16A1 or SLC16A4 or SLC16A5
   Evidence: PMID 12739169
   MetaNetX MNXR106019 Closed in the default model.

399. MAR06040
   formate [cytosol] + retinoate [extracellular] => formate [extracellular] + retinoate [cytosol]
   Genes: SLC16A8 or SLC16A6 or SLC16A7 or SLC16A3 or SLC16A1 or SLC16A4 or SLC16A5
   Evidence: PMID 12739169
   MetaNetX MNXR106021 Closed in the default model.

400. MAR08721
   retinoate [cytosol] => retinoate [extracellular]
   MetaNetX MNXR103426 Closed in the default model.

401. MAR06013
   2-hydroxybutyrate [cytosol] + retinoate [extracellular] => 2-hydroxybutyrate [extracellular] + retinoate [cytosol]
   Genes: SLC16A8 or SLC16A6 or SLC16A7 or SLC16A3 or SLC16A1 or SLC16A4 or SLC16A5
   Evidence: PMID 12739169
   MetaNetX MNXR105994 Closed in the default model.

402. MAR08722
   retinoate [cytosol] => retinoate [endoplasmic reticulum]
   MetaNetX MNXR103426 Closed in the default model.

403. MAR06044
   propanoate [cytosol] + retinoate [extracellular] => propanoate [extracellular] + retinoate [cytosol]
   Genes: SLC16A8 or SLC16A6 or SLC16A7 or SLC16A3 or SLC16A1 or SLC16A4 or SLC16A5
   Evidence: PMID 12739169
   MetaNetX MNXR106025 Closed in the default model.

404. MAR06042
   L-lactate [cytosol] + propanoate [extracellular] => L-lactate [extracellular] + propanoate [cytosol]
   Genes: SLC16A8 or SLC16A6 or SLC16A7 or SLC16A3 or SLC16A1 or SLC16A4 or SLC16A5
   Evidence: PMID 12739169
   MetaNetX MNXR106023 Closed in the default model.

405. MAR06050
   (R)-3-hydroxybutanoate [cytosol] + L-lactate [extracellular] => (R)-3-hydroxybutanoate [extracellular] + L-lactate [cytosol]
   Genes: SLC16A8 or SLC16A6 or SLC16A7 or SLC16A3 or SLC16A1 or SLC16A4 or SLC16A5
   Evidence: PMID 12739169
   MetaNetX MNXR106031 Closed in the default model.

406. MAR06048
   butyrate [extracellular] + L-lactate [cytosol] => butyrate [cytosol] + L-lactate [extracellular]
   Genes: SLC16A8 or SLC16A6 or SLC16A7 or SLC16A3 or SLC16A1 or SLC16A4 or SLC16A5
   Evidence: PMID 12739169
   MetaNetX MNXR106029 Closed in the default model.

407. Butyrate Mitochondrial Transport via Proton Symport, Reversible
   butyrate [cytosol] + H+ [cytosol] => H+ [mitochondria] + butyrate [mitochondria]
   Genes: SLC16A1
   MetaNetX MNXR96353 Closed in the default model.

408. MAR08515
   L-lactate [extracellular] + Na+ [extracellular] => L-lactate [cytosol] + Na+ [cytosol]
   Genes: SLC5A8 Closed in the default model.

409. MAR09622
   L-lactate [cytosol] + urate [extracellular] => L-lactate [extracellular] + urate [cytosol]
   Genes: SLC22A12 Closed in the default model.

410. Transport of 15-Keto-Prostaglandin F2A, Lactate Antiport, EC 3.1.1.4
   L-lactate [extracellular] + 15-Keto-Prostaglandin F2A [cytosol] <=> L-lactate [cytosol] + 15-Keto-Prostaglandin F2A [extracellular]
   Evidence: PMID 11997326

411. MAR05411
   H+ [cytosol] + L-lactate [cytosol] => H+ [mitochondria] + L-lactate [mitochondria]
   Genes: SLC16A1
   Evidence: PMID 12811560, 18305372 Closed in the default model.

412. MAR03007
   H+ [cytosol] + L-lactate [cytosol] <=> H+ [peroxisome] + L-lactate [peroxisome]
   Genes: SLC16A1
   Evidence: PMID 12739169, 18305372
   MetaNetX MNXR101277

413. Lactate Transport
   L-lactate [peroxisome] => L-lactate [cytosol]
   Evidence: PMID 17173541
   MetaNetX MNXR100999 Closed in the default model.

414. Transport of L-Lactate via Diffusion, Mitochondrial, EC 2.3.1.21
   L-lactate [cytosol] => L-lactate [mitochondria]
   Genes: AQP9
   Evidence: PMID 12096044, 16126913, 9733774
   MetaNetX MNXR100999 Closed in the default model.

415. Transport of Prostaglandin A2, Lactate Antiport
   L-lactate [extracellular] + prostaglandin A2 [cytosol] <=> L-lactate [cytosol] + prostaglandin A2 [extracellular]
   Evidence: PMID 11997326

416. Transport of Prostaglandin J2, Lactate Antiport
   L-lactate [extracellular] + prostaglandin J2 [cytosol] <=> L-lactate [cytosol] + prostaglandin J2 [extracellular]
   Evidence: PMID 11997326

417. Transport of Prostaglandin E3, Lactate Antiport
   L-lactate [extracellular] + prostaglandin E3 [cytosol] <=> L-lactate [cytosol] + prostaglandin E3 [extracellular]
   Evidence: PMID 11997326

418. Transport of 6-Oxo-Prostaglandin F1Alpha, Lactate Antiport
   6-oxo-prostaglandin F1alpha [cytosol] + L-lactate [extracellular] <=> L-lactate [cytosol] + 6-oxo-prostaglandin F1alpha [extracellular]
   Evidence: PMID 11997326

419. Transport of 15-Deoxy-Pgd2, Antiport with Lactate
   15-deoxy-PGD2 [cytosol] + L-lactate [extracellular] <=> L-lactate [cytosol] + 15-deoxy-PGD2 [extracellular]
   Evidence: PMID 11997326

420. MAR06193
   glutathionyl-leukotriene C4 [cytosol] + HCO3- [cytosol] + prostaglandin E3 [extracellular] => glutathionyl-leukotriene C4 [extracellular] + HCO3- [extracellular] + prostaglandin E3 [cytosol]
   Genes: SLCO1B1
   Evidence: PMID 14579113, 11076396
   MetaNetX MNXR106184 Closed in the default model.

421. MAR06269
   prostaglandin E3 [cytosol] => prostaglandin E3 [extracellular]
   Evidence: PMID 12883891, 12856180, 11023036, 1554704, 18021224, 4553030, 793184, 8725559, 8781017, 12739169
   MetaNetX MNXR106248 Closed in the default model.

422. MAR06194
   HCO3- [cytosol] + prostaglandin E3 [extracellular] + S-glutathionyl-2-4-dinitrobenzene [cytosol] => HCO3- [extracellular] + prostaglandin E3 [cytosol] + S-glutathionyl-2-4-dinitrobenzene [extracellular]
   Genes: SLCO1B1
   Evidence: PMID 14579113, 11076396
   MetaNetX MNXR106185 Closed in the default model.

423. Transport of Prostaglandin E3, Intracellular
   prostaglandin E3 [nucleus] <=> prostaglandin E3 [cytosol]

424. MAR06195
   HCO3- [cytosol] + prostaglandin E3 [extracellular] + S-glutathionyl-ethacrynic acid [cytosol] => HCO3- [extracellular] + prostaglandin E3 [cytosol] + S-glutathionyl-ethacrynic acid [extracellular]
   Genes: SLCO1B1
   Evidence: PMID 14579113, 11076396
   MetaNetX MNXR106186 Closed in the default model.

425. MAR06234
   GSH [cytosol] + HCO3- [cytosol] + prostaglandin E3 [extracellular] => GSH [extracellular] + HCO3- [extracellular] + prostaglandin E3 [cytosol]
   Genes: SLCO2A1
   Evidence: PMID 11076394, 11076396, 14579113
   MetaNetX MNXR106226 Closed in the default model.

426. MAR06166
   glutathionyl-leukotriene C4 [cytosol] + HCO3- [cytosol] + prostaglandin A2 [extracellular] => glutathionyl-leukotriene C4 [extracellular] + HCO3- [extracellular] + prostaglandin A2 [cytosol]
   Genes: SLCO1B1
   Evidence: PMID 14579113, 11076396
   MetaNetX MNXR106157 Closed in the default model.

427. MAR06260
   prostaglandin A2 [cytosol] => prostaglandin A2 [extracellular]
   Evidence: PMID 12883891, 12856180, 11023036, 1554704, 18021224, 4553030, 793184, 8725559, 8781017, 12739169
   MetaNetX MNXR106239 Closed in the default model.

428. MAR06167
   HCO3- [cytosol] + prostaglandin A2 [extracellular] + S-glutathionyl-2-4-dinitrobenzene [cytosol] => HCO3- [extracellular] + prostaglandin A2 [cytosol] + S-glutathionyl-2-4-dinitrobenzene [extracellular]
   Genes: SLCO1B1
   Evidence: PMID 14579113, 11076396
   MetaNetX MNXR106158 Closed in the default model.

429. MAR06168
   HCO3- [cytosol] + prostaglandin A2 [extracellular] + S-glutathionyl-ethacrynic acid [cytosol] => HCO3- [extracellular] + prostaglandin A2 [cytosol] + S-glutathionyl-ethacrynic acid [extracellular]
   Genes: SLCO1B1
   Evidence: PMID 14579113, 11076396
   MetaNetX MNXR106159 Closed in the default model.

430. MAR06225
   GSH [cytosol] + HCO3- [cytosol] + prostaglandin A2 [extracellular] => GSH [extracellular] + HCO3- [extracellular] + prostaglandin A2 [cytosol]
   Genes: SLCO2A1
   Evidence: PMID 11076394, 11076396, 14579113
   MetaNetX MNXR106217 Closed in the default model.

431. MAR05446
   ATP [cytosol] + H2O [cytosol] + urate [cytosol] => ADP [cytosol] + H+ [cytosol] + Pi [cytosol] + urate [extracellular]
   Genes: ABCC4
   Evidence: PMID 16586096
   Rhea 16462, 16461; MetaNetX MNXR105504 Closed in the default model.

432. MAR09198
   urate [extracellular] => urate [cytosol]
   Genes: SLC2A9
   Rhea 60369, 60368 Closed in the default model.

433. Propionate Transport, Diffusion
   propanoate [cytosol] => propanoate [mitochondria]
   Evidence: PMID 8135845
   MetaNetX MNXR103094 Closed in the default model.

434. MAR06045
   (R)-3-hydroxybutanoate [cytosol] + propanoate [extracellular] => (R)-3-hydroxybutanoate [extracellular] + propanoate [cytosol]
   Genes: SLC16A8 or SLC16A6 or SLC16A7 or SLC16A3 or SLC16A1 or SLC16A4 or SLC16A5
   Evidence: PMID 12739169
   MetaNetX MNXR106026 Closed in the default model.

435. Propionate Transport, Diffusion
   propanoate [extracellular] => propanoate [cytosol]
   Evidence: PMID 8135845
   MetaNetX MNXR103094 Closed in the default model.

436. Propionate Transport by Smct1
   Na+ [extracellular] + propanoate [extracellular] => Na+ [cytosol] + propanoate [cytosol]
   Genes: SLC5A8 Closed in the default model.

437. MAR06053
   (R)-3-hydroxybutanoate [cytosol] + retinoate [extracellular] => (R)-3-hydroxybutanoate [extracellular] + retinoate [cytosol]
   Genes: SLC16A8 or SLC16A6 or SLC16A7 or SLC16A3 or SLC16A1 or SLC16A4 or SLC16A5
   Evidence: PMID 12739169
   MetaNetX MNXR106034 Closed in the default model.

438. MAR08670
   2 chloride [extracellular] + formate [cytosol] => 2 chloride [cytosol] + formate [extracellular]
   Genes: SLC26A6
   MetaNetX MNXR96763 Closed in the default model.

439. MAR04944
   formate [cytosol] => formate [mitochondria]
   Genes: SLC19A1
   Evidence: PMID 11300510, 16171773, 18288723, 3768436, 911815
   Rhea 29682, 29679; MetaNetX MNXR99620 Closed in the default model.

440. MAR08871
   formate [cytosol] <=> formate [nucleus]
   Rhea 29682, 29679; MetaNetX MNXR99625

441. MAR04942
   formate [cytosol] <=> formate [endoplasmic reticulum]
   Genes: SLC19A1
   Evidence: PMID 11300510, 16171773, 18288723, 3768436, 911815
   Rhea 29682, 29679; MetaNetX MNXR99620

442. MAR06532
   2 chloride [extracellular] + HCO3- [cytosol] => 2 chloride [cytosol] + HCO3- [extracellular]
   Genes: SLC4A8 or SLC4A10 or SLC26A6 Closed in the default model.

443. MAR06534
   chloride [extracellular] + 2 HCO3- [cytosol] => chloride [cytosol] + 2 HCO3- [extracellular]
   Genes: SLC26A8 or SLC26A7 or SLC26A2 or SLC26A9 Closed in the default model.

444. MAR08671
   chloride [extracellular] + 2 iodide [cytosol] => chloride [cytosol] + 2 iodide [extracellular]
   Genes: SLC26A4
   MetaNetX MNXR96768 Closed in the default model.

445. MAR06989
   iodide [extracellular] + Na+ [extracellular] => iodide [cytosol] + Na+ [cytosol]
   Genes: SLC5A5 Closed in the default model.

446. MAR07739
   iodide [cytosol] => iodide [extracellular]
   Genes: SLC5A8
   MetaNetX MNXR100897 Closed in the default model.

447. MAR08924
   iodide [extracellular] + 2 Na+ [extracellular] => iodide [cytosol] + 2 Na+ [cytosol]
   Genes: SLC5A5
   MetaNetX MNXR101906

448. MAR06990
   iodide [cytosol] => iodide [endoplasmic reticulum] Closed in the default model.

449. MAR09591
   alanine [extracellular] + chloride [extracellular] + 2 Na+ [extracellular] => alanine [cytosol] + chloride [cytosol] + 2 Na+ [cytosol]
   Genes: SLC6A9 or SLC6A14 Closed in the default model.

450. MAR05458
   alanine [cytosol] + glycine [extracellular] <=> alanine [extracellular] + glycine [cytosol]
   Genes: SLC7A5 or SLC7A10 or SLC3A2
   Evidence: PMID 14770309, 14770310
   MetaNetX MNXR95691

451. MAR05077
   alanine [extracellular] => alanine [cytosol]
   Genes: (SLC7A8 and SLC3A2) or SLC7A2 or SLC7A5 or SLC36A1 or SLC7A10 or SLC7A1 or SLC43A1 or SLC7A7 or SLC7A3 or SLC43A2
   Evidence: PMID 12930836, 16288981, 911815, 10049700, 10574970, 11389679, 11557028, 11564694, 12824232, 14574404
   MetaNetX MNXR95704 Closed in the default model.

452. MAR05473
   alanine [cytosol] + glutamine [extracellular] <=> alanine [extracellular] + glutamine [cytosol]
   Genes: SLC7A5 or SLC7A10 or SLC3A2
   Evidence: PMID 14770309, 14770310
   MetaNetX MNXR95689

453. MAR05305
   alanine [extracellular] + Na+ [extracellular] => alanine [cytosol] + Na+ [cytosol]
   Genes: SLC7A2 or SLC6A15 or SLC1A5 or SLC38A1 or SLC1A4 or SLC38A2 or SLC38A4 or SLC7A1 or SLC7A3 or SLC6A19 or SLC6A14
   Evidence: PMID 12845534, 10823827, 11452978, 15632147
   MetaNetX MNXR95692 Closed in the default model.

454. MAR05474
   alanine [cytosol] + serine [extracellular] <=> alanine [extracellular] + serine [cytosol]
   Genes: SLC7A5
   Evidence: PMID 14770309, 14770310
   MetaNetX MNXR105516

455. MAR05307
   alanine [extracellular] + H+ [cytosol] + 2 Na+ [extracellular] => alanine [cytosol] + H+ [extracellular] + 2 Na+ [cytosol]
   Genes: SLC38A5 or SLC38A3
   MetaNetX MNXR95705 Closed in the default model.

456. MAR05475
   alanine [cytosol] + methionine [extracellular] <=> alanine [extracellular] + methionine [cytosol]
   Genes: SLC7A5
   Evidence: PMID 14770309, 14770310
   MetaNetX MNXR105517

457. MAR05476
   alanine [cytosol] + tryptophan [extracellular] <=> alanine [extracellular] + tryptophan [cytosol]
   Genes: SLC7A5
   Evidence: PMID 14770309, 14770310
   MetaNetX MNXR105518

458. MAR05477
   alanine [cytosol] + phenylalanine [extracellular] <=> alanine [extracellular] + phenylalanine [cytosol]
   Genes: SLC7A5
   Evidence: PMID 14770309, 14770310
   MetaNetX MNXR105519

459. MAR05478
   alanine [cytosol] + tyrosine [extracellular] <=> alanine [extracellular] + tyrosine [cytosol]
   Genes: SLC7A5
   Evidence: PMID 14770309, 14770310
   MetaNetX MNXR105520

460. MAR05479
   alanine [cytosol] + cysteine [extracellular] <=> alanine [extracellular] + cysteine [cytosol]
   Genes: SLC7A5
   Evidence: PMID 14770309, 14770310
   MetaNetX MNXR105521

461. MAR05480
   alanine [cytosol] + leucine [extracellular] <=> alanine [extracellular] + leucine [cytosol]
   Genes: SLC7A5
   Evidence: PMID 14770309, 14770310
   MetaNetX MNXR105522

462. MAR05481
   alanine [cytosol] + proline [extracellular] <=> alanine [extracellular] + proline [cytosol]
   Genes: SLC7A5
   Evidence: PMID 14770309, 14770310
   MetaNetX MNXR105523

463. MAR05482
   alanine [cytosol] + asparagine [extracellular] <=> alanine [extracellular] + asparagine [cytosol]
   Genes: SLC7A5
   Evidence: PMID 14770309, 14770310
   MetaNetX MNXR105524

464. MAR05483
   alanine [cytosol] + valine [extracellular] <=> alanine [extracellular] + valine [cytosol]
   Genes: SLC7A5
   Evidence: PMID 14770309, 14770310
   MetaNetX MNXR105525

465. MAR05484
   alanine [cytosol] + threonine [extracellular] <=> alanine [extracellular] + threonine [cytosol]
   Genes: SLC7A5
   Evidence: PMID 14770309, 14770310
   MetaNetX MNXR105526

466. MAR05485
   alanine [cytosol] + homoserine [extracellular] <=> alanine [extracellular] + homoserine [cytosol]
   Genes: SLC7A5
   Evidence: PMID 14770309, 14770310
   MetaNetX MNXR105527

467. MAR05486
   alanine [cytosol] + isoleucine [extracellular] <=> alanine [extracellular] + isoleucine [cytosol]
   Genes: SLC7A5
   Evidence: PMID 14770309, 14770310
   MetaNetX MNXR105528

468. MAR05602
   alanine [extracellular] + glycine [cytosol] + Na+ [extracellular] => alanine [cytosol] + glycine [extracellular] + Na+ [cytosol]
   Genes: SLC7A6 or SLC7A5
   Evidence: PMID 14770309, 14770310
   MetaNetX MNXR105629

469. MAR05587
   alanine [cytosol] + glycine [extracellular] + Na+ [extracellular] => alanine [extracellular] + glycine [cytosol] + Na+ [cytosol]
   Genes: SLC7A6 or SLC7A5
   Evidence: PMID 14770309, 14770310
   MetaNetX MNXR105614